Bacteroides dorei DSM 17855 (cgj-tang/MAMBO_MCMC_run): Porphyrin and chlorophyll metabolism
Organism: Phocaeicola dorei DSM 17855
8 reactions and 9 genes.
The model file names no subsystems; reactions are grouped by the subsystem or pathway that their identifiers have in BiGG, VMH, KEGG or MetaCyc, so a group may be only a fragment of its pathway.

- ATP + Cob(I)yrinate a,c diamide + H+ -> Adenosyl cobyrinate diamide + triphosphate(5-) in the cytosol. cob(I)yrinic acid a,c-diamide adenosyltransferase (EC 2.5.1.17), encoded by 0000000.0.peg.1751 [g174] or 0000000.0.peg.2575 [g175].
- 4 Fe2+ + 4 H+ + O2 -> 4 Fe3+ + 2 H2O in the cytosol. ferroxidase (EC 1.16.3.1), encoded by 0000000.0.peg.1975 [g292].
- S-Adenosyl-L-methionine + Precorrin 3B -> S-Adenosyl-L-homocysteine + 3 H+ + Precorrin 4 in the cytosol. precorrin-3B C17-methyltransferase (EC 2.1.1.131), encoded by 0000000.0.peg.2597 [g196].
- S-Adenosyl-L-methionine + Precorrin 4 -> S-Adenosyl-L-homocysteine + H+ + Precorrin 5 in the cytosol. precorrin-4 C11-methyltransferase (EC 2.1.1.133), encoded by 0000000.0.peg.2599 [g197].
- S-Adenosyl-L-methionine + dihydrosirohydrochlorin -> S-Adenosyl-L-homocysteine + H+ + Precorrin 3 A in the cytosol. precorrin-2 C20-methyltransferase (EC 2.1.1.130), encoded by 0000000.0.peg.2604 [g195].
- H+ + NADPH + Precorrin 6A -> NADP+ + Precorrin 6B in the cytosol. precorrin-6A reductase (EC 1.3.1.54), encoded by 0000000.0.peg.2600 [g198].
- 2 S-Adenosyl-L-methionine + Precorrin 6B -> 2 S-Adenosyl-L-homocysteine + CO2 + 2 H+ + Precorrin 8 in the cytosol. precorrin-6Y C5,15-methyltransferase (decarboxylating) (EC 2.1.1.132), encoded by 0000000.0.peg.2598 [g199] or 0000000.0.peg.2598 [g199].
- 2 ATP + 2 L-glutamine + H2O + Hydrogenobyrinate -> 2 ADP + 2 L-glutamate(1-) + H+ + Hydrogenobyrinate a,c diamide + Diphosphate in the cytosol. Hydrogenobyrinate  <=> Hydrogenobyrinate a,c diamide (EC 6.3.5.9, 6.3.5.11), encoded by 0000000.0.peg.2576 [g205].